Saccharomyces cerevisiae-M-839.6428285154557 (SandraCastilloPriego/CarveFungi): Glutathione metabolism
Organism: Saccharomyces cerevisiae
7 reactions and 8 genes.
The model file names no subsystems; reactions are grouped by the subsystem or pathway that their identifiers have in BiGG, VMH, KEGG or MetaCyc, so a group may be only a fragment of its pathway.

- isocitric acid + NADP(3-) => 2-oxoglutarate + CO2 + NADPH(4-) in the mitochondrion. Isocitrate:NADP+ oxidoreductase (decarboxylating) (1.1.1.42), encoded by NP_010217.1.
- oxidized glutathione + H+ + NADPH(4-) => 2 reduced glutathione + NADP(3-) in the mitochondrion. glutathione:NADP+ oxidoreductase (1.8.1.7), encoded by NP_015234.1.
- 2 reduced glutathione + hydrogen peroxide => oxidized glutathione + 2 H2O in the cytosol. glutathione:hydrogen-peroxide oxidoreductase (1.11.1.9), encoded by NP_012303.1 or NP_012899.3 or NP_009803.3.
- L-cysteinylglycine zwitterion + H2O <=> L-cysteine zwitterion + glycine zwitterion in the cytosol. L-cysteinylglycine dipeptidase (3.4.11.1|3.4.11.2|3.4.11.23|3.4.13.-) (EC 3.4.13.18), no gene assigned.
- ATP(4-) + L-cysteine zwitterion + L-glutamate => ADP(3-) + L-gamma-glutamyl-L-cysteinate(1-) + H+ + phosphate in the cytosol. L-glutamate:L-cysteine gamma-ligase (ADP-forming) (6.3.2.2), encoded by NP_012434.1.
- ATP(4-) + L-gamma-glutamyl-L-cysteinate(1-) + glycine zwitterion => ADP(3-) + reduced glutathione + phosphate in the cytosol. gamma-L-glutamyl-L-cysteine:glycine ligase (ADP-forming) (6.3.2.3), encoded by NP_014593.1.
- reduced glutathione + H2O => L-cysteinylglycine zwitterion + L-glutamate + H+ in the cytosol. glutathione gamma-glutamylaminopeptidase (3.4.19.13), encoded by NP_013402.1.